One subsystem of Path2Models BMID000000142059, a genome-scale metabolic model of Pseudomonas putida ND6: 27 reactions and 32 genes.
The model assigns no subsystems; reactions are grouped by the KEGG pathway of their KEGG reaction, so a group may be only a fragment of its pathway. Arrows are two-way because the pipeline did not curate directions.

- H2O + L-glutamine zwitterion + 5-phosphoribosyl diphosphate ⇌ diphosphate(3-) + 5-phosphonato-D-ribosylaminium(1-) + L-glutamate in the intracellular. 5-phosphoribosylamine:diphosphate phospho-alpha-D-ribosyltransferase (glutamate-amidating) (EC 2.4.2.14), encoded by YSA_01822.
- H2O + 2 ATP + L-glutamine zwitterion + bicarbonate ⇌ 2 H(+) + carbamoyl phosphate(2-) + 2 ADP + L-glutamate + phosphate in the intracellular. hydrogen-carbonate:L-glutamine amido-ligase (ADP-forming, carbamate-phosphorylating) (EC 6.3.5.5), encoded by YSA_03410 or YSA_03414.
- H(+) + N-carbamoyl-L-aspartate(2-) + phosphate ⇌ carbamoyl phosphate(2-) + L-aspartate(1-) in the intracellular. carbamoyl-phosphate:L-aspartate carbamoyltransferase (EC 2.1.3.2), encoded by YSA_04095.
- H(+) + IMP(2-) + L-aspartate(1-) + GTP ⇌ 2 H(+) + GDP(2-) + N(6)-(1,2-dicarboxylatoethyl)-AMP(4-) + phosphate in the intracellular. IMP:L-aspartate ligase (GDP-forming) (EC 6.3.4.4), encoded by YSA_03888.
- AMP + fumarate(2-) ⇌ N(6)-(1,2-dicarboxylatoethyl)-AMP(4-) in the intracellular. N6-(1,2-dicarboxyethyl)AMP AMP-lyase (fumarate-forming) (EC 4.3.2.2), encoded by YSA_08737.
- H2O + ATP + L-glutamine zwitterion + L-aspartate(1-) ⇌ H(+) + diphosphate(3-) + AMP + L-asparagine zwitterion + L-glutamate in the intracellular. L-aspartate:L-glutamine amido-ligase (AMP-forming) (EC 6.3.5.4), encoded by YSA_02272 or YSA_00932 or YSA_06011 or YSA_07400 or YSA_04280 or YSA_04284 or YSA_08711.
- NH4(+) + L-aspartate(1-) ⇌ L-asparagine zwitterion + H2O in the intracellular. L-Asparagine amidohydrolase (EC 3.5.1.1, 3.5.1.38, 3.5.5.4), encoded by YSA_06011 or YSA_07400 or YSA_00932 or YSA_02272.
- H(+) + diphosphate(3-) + AMP + L-asparagine zwitterion ⇌ NH4(+) + ATP + L-aspartate(1-) in the intracellular. L-aspartate:ammonia ligase (AMP-forming) (EC 6.3.1.1, 6.3.5.4), encoded by YSA_00932 or YSA_02272 or YSA_06011 or YSA_07400.
- H2O + dioxygen + L-aspartate(1-) ⇌ NH4(+) + hydrogen peroxide + oxaloacetate in the intracellular. L-Aspartic acid:oxygen oxidoreductase (deaminating) (EC 1.4.3.15, 1.4.3.16, 1.4.3.2), encoded by YSA_02798.
- NH4(+) + fumarate(2-) ⇌ L-aspartate(1-) in the intracellular. L-Aspartate ammonia-lyase (EC 3.5.1.38, 4.3.1.1), encoded by YSA_04913 or YSA_00932.
- H(+) + diphosphate(3-) + AMP + (N(omega)-L-arginino)succinate(1-) ⇌ L-citrulline zwitterion + ATP + L-aspartate(1-) in the intracellular. L-Citrulline:L-aspartate ligase (AMP-forming) (EC 6.3.4.5), encoded by YSA_07257.
- pyruvate + L-aspartate(1-) ⇌ L-alanine zwitterion + oxaloacetate in the intracellular. L-alanine:oxaloacetate aminotransferase (EC 2.6.1.12), encoded by YSA_02012.
- pyruvate + L-glutamate ⇌ 2-oxoglutarate + L-alanine zwitterion in the intracellular. L-Alanine:2-oxoglutarate aminotransferase (EC 2.6.1.2), encoded by YSA_02012.
- H(+) + 2-oxoglutarate + L-glutamine zwitterion + NADPH ⇌ NADP(+) + 2 L-glutamate in the intracellular. L-Glutamate:NADP+ oxidoreductase (transaminating) (EC 1.4.1.13), encoded by YSA_04280 or YSA_04284 or YSA_08711 or YSA_01626 or YSA_06418 or YSA_02272.
- H(+) + NADH(2-) + 2-oxoglutarate + L-glutamine zwitterion ⇌ NAD(+) + 2 L-glutamate in the intracellular. L-glutamate:NAD+ oxidoreductase (transaminating) (EC 1.4.1.14), encoded by YSA_04280 or YSA_04284 or YSA_08711 or YSA_01626 or YSA_06418 or YSA_02272.
- H2O + NAD(+) + L-glutamate ⇌ H(+) + NADH(2-) + NH4(+) + 2-oxoglutarate in the intracellular. L-glutamate:NAD+ oxidoreductase (deaminating) (EC 1.4.1.2, 1.4.1.3, 1.4.1.4), encoded by YSA_01626 or YSA_06418 or YSA_04280 or YSA_04284 or YSA_08711.
- H2O + NADP(+) + L-glutamate ⇌ H(+) + NH4(+) + 2-oxoglutarate + NADPH in the intracellular. L-Glutamate:NADP+ oxidoreductase (deaminating) (EC 1.4.1.13, 1.4.1.2, 1.4.1.3, 1.4.1.4), encoded by YSA_06418 or YSA_01626 or YSA_04280 or YSA_04284 or YSA_08711.
- oxaloacetate + L-glutamate ⇌ 2-oxoglutarate + L-aspartate(1-) in the intracellular. L-Aspartate:2-oxoglutarate aminotransferase (EC 2.6.1.1), encoded by YSA_02012.
- H(+) + L-glutamine zwitterion + ADP + phosphate ⇌ NH4(+) + ATP + L-glutamate in the intracellular. L-Glutamate:ammonia ligase (ADP-forming) (EC 6.3.1.2), encoded by YSA_01420 or YSA_04193 or YSA_04494 or YSA_04498 or YSA_04838 or YSA_07803 or YSA_07998 or YSA_10618 or YSA_00525 or YSA_00932.
- H2O + L-glutamine zwitterion ⇌ NH4(+) + L-glutamate in the intracellular. L-Glutamine amidohydrolase (EC 1.4.1.13, 1.4.7.1, 3.5.1.2, 3.5.1.38, 4.3.3.6, 6.3.5.4, 6.3.5.5), encoded by YSA_00525 or YSA_00932 or YSA_01420 or YSA_04193 or YSA_04494 or YSA_04498 or YSA_04838 or YSA_07803 or YSA_07998 or YSA_10618.
- 2 H2O + (S)-1-pyrroline-5-carboxylate + NAD(+) ⇌ H(+) + NADH(2-) + L-glutamate in the intracellular. (S)-1-pyrroline-5-carboxylate:NAD+ oxidoreductase (EC 1.5.1.-, 1.5.1.12), encoded by YSA_03990.
- 2 H2O + (S)-1-pyrroline-5-carboxylate + NADP(+) ⇌ H(+) + NADPH + L-glutamate in the intracellular. (S)-1-pyrroline-5-carboxylate:NADP+ oxidoreductase (EC 1.5.1.12), encoded by YSA_03990.
- L-glutamine zwitterion + beta-D-fructofuranose 6-phosphate(2-) ⇌ 2-ammonio-2-deoxy-D-glucopyranose 6-phosphate(1-) + L-glutamate in the intracellular. L-glutamine:D-fructose-6-phosphate isomerase (deaminating) (EC 2.6.1.16), encoded by YSA_05019.
- H2O + L-alanine zwitterion + NAD(+) ⇌ H(+) + NADH(2-) + NH4(+) + pyruvate in the intracellular. L-Alanine:NAD+ oxidoreductase (deaminating) (EC 1.4.1.1), encoded by YSA_02012.
- 3 H(+) + carbamoyl phosphate(2-) + 2 ADP + phosphate ⇌ CO(2) + NH4(+) + H2O + 2 ATP in the intracellular. Carbon-dioxide:ammonia ligase (ADP-forming,carbamate-phosphorylating) (EC 6.3.4.16), encoded by YSA_07079.
- pyruvate + glycine ⇌ L-alanine zwitterion + glyoxylate in the intracellular. L-Alanine:glyoxylate aminotransferase (EC 2.6.1.44), encoded by YSA_02012.
- L-argininium(1+) + fumarate(2-) ⇌ (N(omega)-L-arginino)succinate(1-) in the intracellular. 2-(Nomega-L-arginino)succinate arginine-lyase (fumarate-forming) (EC 4.3.2.1), encoded by YSA_05369.

Genes: YSA_01822, YSA_08737, YSA_03888, YSA_03410, YSA_03414, YSA_04095, YSA_02272, YSA_00932, YSA_06011, YSA_07400, YSA_04280, YSA_04284, YSA_08711, YSA_02798, YSA_07257, YSA_04913, YSA_05369, YSA_02012, YSA_01626, YSA_06418, YSA_01420, YSA_04193, YSA_04494, YSA_04498, YSA_04838, YSA_07803, YSA_07998, YSA_10618, YSA_00525, YSA_03990, YSA_05019, YSA_07079

Subsystem: Alanine, aspartate and glutamate metabolism